One subsystem of AGORA2 Escherichia coli O26 H11 str CVM9952, a genome-scale metabolic model of Escherichia coli O26 H11 str CVM9952, version 2.01: 23 reactions and 17 genes.

reaction | equation | compartment | EC | gene rule | PMID
Carbamoyl-Phosphate Synthase (Glutamine-Hydrolysing) | 2 ATP + L-glutamine + H2O + Bicarbonate -> 2 ADP + Carbamoyl phosphate + L-glutamate + 2 H+ + phosphate | cytosol | 6.3.5.5 | 1163738.3.1966_1.peg or 1163738.3.1967_4.peg | -
aspartate carbamoyltransferase | L-aspartate + Carbamoyl phosphate -> N-Carbamoyl-L-aspartate + H+ + phosphate | cytosol | 2.1.3.2 | 1163738.3.4897_5.peg | -
Dihydroorotase | (S)-dihydroorotate + H2O <-> N-Carbamoyl-L-aspartate + H+ | cytosol | 3.5.2.3 | 1163738.3.639_6.peg | -
CTP Synthase (Glutamine) | ATP + L-glutamine + H2O + UTP -> ADP + CTP + L-glutamate + 2 H+ + phosphate | cytosol | 6.3.4.2 | 1163738.3.3579_19.peg | -
dihydoorotic acid dehydrogenase (quinone8) | (S)-dihydroorotate + Ubiquinone-8 -> Orotate + Ubiquinol-8 | cytosol | 1.3.5.2 | 1163738.3.1155_12.peg | -
Orotidine-5-phosphate pyrophosphate phosphoribosyltransferase | Orotate + 5-Phospho-alpha-D-ribose 1-diphosphate -> Orotidine 5-phosphate + Diphosphate | cytosol | 2.4.2.10 | 1163738.3.3160_13.peg | -
Orotidine-5-Phosphate Decarboxylase | H+ + Orotidine 5-phosphate -> CO2 + UMP | cytosol | 4.1.1.23 | 1163738.3.2217_14.peg | -
dihydroorotic acid (menaquinone-8) | (S)-dihydroorotate + Menaquinone 8 -> Menaquinol 8 + Orotate | cytosol | 1.3.5.2 | 1163738.3.1155_12.peg | -
Uridine Kinase (ATP:Uridine) | ATP + Uridine -> ADP + H+ + UMP | cytosol | 2.7.1.213, 2.7.1.48 | BD54_RS17255 | -
cytidine kinase (dCTP:Cytidine) | Cytidine + dCTP -> CMP + dCDP + H+ | cytosol | 2.7.1.48 | BD54_RS17255 | -
cytidine kinase (dUTP:Cytidine) | Cytidine + dUTP -> CMP + dUDP + H+ | cytosol | 2.7.1.48 | BD54_RS17255 | -
cytidine kinase (dATP:Cytidine) | Cytidine + dATP -> CMP + dADP + H+ | cytosol | 2.7.1.48 | BD54_RS17255 | -
cytidine kinase (dGTP:Cytidine) | Cytidine + dGTP -> CMP + dGDP + H+ | cytosol | 2.7.1.48 | BD54_RS17255 | -
cytidine kinase (dTTP:Cytidine) | Cytidine + dTTP -> CMP + dTDP + H+ | cytosol | 2.7.1.48 | BD54_RS17255 | -
uridine kinase (GTP:Uridine) | GTP + Uridine -> GDP + H+ + UMP | cytosol | 2.7.1.48 | BD54_RS17255 | -
uridine kinase (ITP:Uridine) | ITP(3-) + Uridine -> H+ + IDP(3-) + UMP | cytosol | 2.7.1.48 | BD54_RS17255 | -
uridine kinase (UTP:Uridine) | Uridine + UTP -> H+ + UDP + UMP | cytosol | 2.7.1.48 | BD54_RS17255 | -
uridine kinase (dCTP:Uridine) | dCTP + Uridine -> dCDP + H+ + UMP | cytosol | 2.7.1.48 | BD54_RS17255 | -
uridine kinase (dUTP:Uridine) | dUTP + Uridine -> dUDP + H+ + UMP | cytosol | 2.7.1.48 | BD54_RS17255 | -
uridine kinase (dATP:Uridine) | dATP + Uridine -> dADP + H+ + UMP | cytosol | 2.7.1.48 | BD54_RS17255 | -
uridine kinase (dGTP:Uridine) | dGTP + Uridine -> dGDP + H+ + UMP | cytosol | 2.7.1.48 | BD54_RS17255 | -
uridine kinase (dTTP:Uridine) | dTTP + Uridine -> dTDP + H+ + UMP | cytosol | 2.7.1.48 | BD54_RS17255 | -
yUMP synthetase | alpha-D-Ribose 5-phosphate + uracil <-> H2O + Pseudouridine 5-phosphate | cytosol | 4.2.1.70 | (BD54_RS06045 and BD54_RS20315) or (BD54_RS24235 and BD54_RS02615 and BD54_RS04930 and BD54_RS16345 and BD54_RS18665 and BD54_RS14315) | -

Subsystem: Pyrimidine synthesis